Pyruvate metabolism in an organism or community that the file does not name
Subsystem of SRR9206143.asm1 (Gibbons-Lab/2021_microbiome_course_data), a genome-scale metabolic model of an organism or community that the file does not name. It holds 20 reactions and 27 genes.
The model file names no subsystems; reactions are grouped by the subsystem or pathway that their identifiers have in BiGG, VMH, KEGG or MetaCyc, so a group may be only a fragment of its pathway.

reaction | equation | compartment | EC | gene rule | PMID
AADb | Acetate + ATP <-> Acetyl-adenylate + Diphosphate | cytosol | - | k141_127_137 or k141_18_143 | -
AADa | Acetyl-adenylate + CoA <-> Acetyl-CoA + AMP | cytosol | - | k141_127_137 or k141_18_143 | -
ACALD: Acetaldehyde dehydrogenase (acetylating) | Acetaldehyde + CoA + NAD+ <-> Acetyl-CoA + H+ + NADH | cytosol | 1.2.1.10 | k141_18_124 or k141_76_35 or k141_97_28 | -
PTAr: Phosphotransacetylase | Acetyl-CoA + Phosphate <-> Acetyl phosphate + CoA | cytosol | 2.3.1.8 | k141_58_28 or k141_67_91 | -
ACKr: Acetate kinase | Acetate + ATP <-> Acetyl phosphate + ADP | cytosol | 2.7.2.1, 2.7.2.15 | k141_15_128 or k141_58_27 | -
SUCOAACTr: Succinyl-CoA:acetate CoA transferase | Acetate + Succinyl-CoA <-> Acetyl-CoA + Succinate | cytosol | 2.8.3.18 | k141_127_78 | -
ACLS_d: 2-alpha-Hydroxyethylthiamine diphosphate lipoamide | Hydroxy ethyl Thiamin diphosphate + Lipoamide <-> S-Acetyldihydrolipoamide + Thiamine diphosphate | cytosol | - | k141_75_28 | -
ACS: Acetyl-CoA synthetase | Acetate + ATP + CoA -> Acetyl-CoA + AMP + Diphosphate | cytosol | 6.2.1.1 | k141_127_137 or k141_18_143 | -
ALR3: Aldose reductase (acetol) | Acetol cytosol + H+ + NADPH -> (S)-Propane-1,2-diol + NADP+ | cytosol | - | k141_139_35 or k141_76_35 | -
NAabcO: Sodium transport out via ABC system | ATP [cytosol] + H2O [cytosol] + Sodium [cytosol] -> ADP [cytosol] + H+ [cytosol] + Sodium [extracellular space] + Phosphate [cytosol] | several | 3.6.3.15, 3.6.3.7 | k141_125_10 or (k141_140_177 and k141_140_178) | -
OAADC: Oxaloacetate decarboxylase | H+ + Oxaloacetate -> CO2 + Pyruvate | cytosol | 1.1.1.38, 1.1.1.40, 4.1.1.3 | k141_119_188 or k141_67_91 | -
LDH_D: D-lactate dehydrogenase | D-Lactate + NAD+ <-> H+ + NADH + Pyruvate | cytosol | 1.1.1.28 | k141_119_30 | -
PFL: Pyruvate formate lyase | CoA + Pyruvate -> Acetyl-CoA + Formate | cytosol | 2.3.1.54 | k141_22_24 or k141_70_54 or (k141_22_24 and k141_22_25) | -
PFOR: Pyruvate flavodoxin oxidoreductase | CoA + Flavodoxin (oxidized) - obsolete + H+ + Pyruvate -> Acetyl-CoA + CO2 + Flavodoxin (reduced) - obsolete | cytosol | 1.2.7.-, 1.2.7.1 | k141_119_237 or (k141_119_237 and k141_140_98) | -
OAADCS: Oxaloacetate decarboxylase sodium pump | H+ [cytosol] + 2 Sodium [cytosol] + Oxaloacetate [cytosol] -> CO2 [cytosol] + 2 Sodium [periplasm] + Pyruvate [cytosol] | several | - | k141_119_188 | -
ALCD2ir: Alcohol dehydrogenase  reverse rxn  acetaldehyde   ethanol | Acetaldehyde + H+ + NADH <-> Ethanol + NAD+ | cytosol | 1.1.1.1, 1.1.1.71 | k141_100_3 or k141_18_124 or k141_58_102 or k141_76_13 | -
ALCD2x: Alcohol dehydrogenase (ethanol) | Ethanol + NAD+ <-> Acetaldehyde + H+ + NADH | cytosol | 1.1.1.1, 1.1.1.71 | k141_100_3 or k141_18_124 or k141_76_13 or k141_76_35 or k141_97_28 | -
LALDO: D-Lactaldehyde NAD+ oxidoreductase (glutathione-formylating) | Reduced glutathione + D-Lactaldehyde + NAD+ <-> H+ + (R)-S-Lactoylglutathione + NADH | cytosol | - | k141_76_13 | -
MLG | Reduced glutathione + H+ + Methylglyoxal -> S-lactoyl-glutathione | cytosol | - | k141_119_35 | -
SLGH | H2O + S-lactoyl-glutathione -> Reduced glutathione + 2 H+ + D-Lactate | cytosol | - | k141_124_16 | -

Genes: k141_127_137, k141_18_143, k141_18_124, k141_76_35, k141_97_28, k141_15_128, k141_58_27, k141_75_28, k141_100_3, k141_58_102, k141_76_13, k141_139_35, k141_119_30, k141_119_35, k141_125_10, k141_140_177, k141_140_178, k141_119_188, k141_67_91, k141_22_24, k141_70_54, k141_22_25, k141_119_237, k141_140_98, k141_58_28, k141_124_16, k141_127_78